Streptomycin biosynthesis in Lactobacillus gasseri 130918
Subsystem of Lactobacillus gasseri 130918 (Tjmoutinho/Lactobacillus), a genome-scale metabolic model of Lactobacillus gasseri 130918. It holds 5 reactions and 6 genes.
The model file names no subsystems; reactions are grouped by the subsystem or pathway that their identifiers have in BiGG, VMH, KEGG or MetaCyc, so a group may be only a fragment of its pathway.

reaction | equation | compartment | EC | gene rule | PMID
rxn01675_c: dTTP:alpha-D-glucose-1-phosphate thymidylyltransferase | Glucose-1-phosphate + TTP ⇌ PPi + dTDPglucose | cytosol | 2.7.7.24 | 1403312_._3_._peg_._746 | -
rxn01997_c: dTDPglucose 4,6-hydro-lyase | dTDPglucose → H2O + dTDP-4-oxo-6-deoxy-D-glucose | cytosol | 4.2.1.46 | 1403312_._3_._peg_._745 | -
rxn02000_c: dTDP-4-dehydro-6-deoxy-D-glucose 3,5-epimerase | dTDP-4-oxo-6-deoxy-D-glucose ⇌ dTDP-4-oxo-L-rhamnose | cytosol | 5.1.3.13 | 1403312_._3_._peg_._747 | -
rxn02003_c: dTDP-6-deoxy-L-mannose:NADP+ 4-oxidoreductase | NADP + dTDP-rhamnose ⇌ NADPH + H+ + dTDP-4-oxo-L-rhamnose | cytosol | 1.1.1.133 | 1403312_._3_._peg_._748 or 1403312_._3_._peg_._748 | -
rxn01593_c: ATP:streptomycin 6-phosphotransferase | ATP + Streptomycin ⇌ ADP + Streptomycin 6-phosphate | cytosol | 2.7.1.72 | 1403312_._3_._peg_._1813 or 1403312_._3_._peg_._1814 | -

Genes: 1403312_._3_._peg_._747, 1403312_._3_._peg_._745, 1403312_._3_._peg_._746, 1403312_._3_._peg_._1813, 1403312_._3_._peg_._1814, 1403312_._3_._peg_._748